# Vancomycin resistance - Bacillus sp. WR11
KEGG pathway bawr01502
Organism: Bacillus sp. WR11 (Prokaryotes > Bacteria > Bacilli > Bacillus)
Projected from a reference pathway through KEGG orthologs, so not all of it need apply to this organism.
Only part of this genome's gene assignments is listed here.
Class: Human Diseases > Drug resistance: antimicrobial

Vancomycin (VCM) is a glycopeptide antibiotic agent that inhibits the synthesis of peptidolgycan in the production of bacterial cell walls. It is active in most Gram-positive bacteria and acts by binding to the D-Ala-D-Ala C-terminus of pentapeptide, thus blocking the addition of subunits to the peptidoglycan backbone. The resistance to VCM was first described among enterococci in the late 1980s in Europe. Subsequently, vancomycin-resistant enteococci (VRE) have been observed in many countries. The genes encoding resistance are carried on plasmids that can tranfer themselves from cell to cell and on tranponsons that can jump from plamids to the chromosome. Up to now, at least six resistance operon types are characterized, namely VanA, VanB, VanC, VanD, VanE and VanG. The VanA and VanB operons are detected on plasmids or in the chromosome, whereas the rest are found in the chromosome. In addition, Streptomyces, which is non-pathogenic, non-glycopeptide-producing actinomycete, also shows high-level resistance to VCM. In Streptomyces, novel genes (vanK and vanJ) are characterized with no counterparts found in the resistance clusters of pathogenic bacteria. The expression of vancomycin resistance pathway is induced by the VanS-VanR two component system, and D-Ala-D-Lac or D-Ala-D-Ser dipsipeptides are formed in place of D-Ala-D-Ala dipeptide. Thus, VCM cannot bind to pentadepsipeptide[D-Lac] or pentadepsipeptide[D-Ser]. The D-Ala-D-Lac variation shows high levels of resistance to VCM, especially in VanA type, wheras the D-Ala-D-Ser variation shows low levels of resistance. The modified pepidoglycan can interact with cross-linking enzymes (PBPs), thus cell wall is successfully formed.

## Genes
* murF (D9C22_02560): UDP-N-acetylmuramoyl-tripeptide--D-alanyl-D-alanine ligase [K01929; EC 6.3.2.10]
* murG (D9C22_08165): UDP-N-acetylglucosamine--N-acetylmuramyl-(pentapeptide) pyrophosphoryl-undecaprenol N-acetylglucosamine transferase [K02563; EC 2.4.1.227]
